Transport, extracellular in Mus musculus (part 9 of 37)
Subsystem of Pre-synaptic neuron GSMM (SchroederLabWSU/ecMMU1868-TPS), a genome-scale metabolic model of Mus musculus. It holds 6163 reactions and 291 genes.

- Adenosine Triphosphate [cytoplasm] + Water [cytoplasm] + Potassium [extracellular] + Sodium [cytoplasm] + 0.0705714 prot_B0LAB6 [cytoplasm] + 0.651782 prot_Q8CGD9 [cytoplasm] => Adenosine Diphosphate [cytoplasm] + Proton [cytoplasm] + Potassium [cytoplasm] + Sodium [extracellular] + Orthophosphate [cytoplasm]. Na+/K+ Exchanging ATPase (EC 3.6.3.9), encoded by Atp1b1 and Atp1a3.
- L-Glutamate [extracellular] + Proton [extracellular] + Potassium [cytoplasm] + 3 Sodium [extracellular] + 6.72599 prot_A0A1W2P762 [cytoplasm] => L-Glutamate [cytoplasm] + Proton [cytoplasm] + Potassium [extracellular] + 3 Sodium [cytoplasm]. Glutamate transport via Na, H symport and K antiport, encoded by Slc1a6.
- L-Cystine [extracellular] + L-Glutamate [cytoplasm] + 0.447689 prot_P10852 [cytoplasm] + 0.220518 prot_Q8BYV9 [cytoplasm] => L-Cystine [cytoplasm] + L-Glutamate [extracellular]. L-cystine/L-glutamate exchanger, encoded by Slc7a11 and Slc3a2.
- L-Glutamate [extracellular] + Sodium [extracellular] + L-Proline [cytoplasm] + 4.7077 prot_Q3US35 [cytoplasm] => L-Glutamate [cytoplasm] + Sodium [cytoplasm] + L-Proline [extracellular]. Glutamate intake by system ASCT-1 transporter, encoded by Slc1a4.
- Adenosine Triphosphate [cytoplasm] + L-Glutamate [cytoplasm] + Water [cytoplasm] + 9.42273 prot_A0A0R4J0A6 [cytoplasm] => Adenosine Diphosphate [cytoplasm] + L-Glutamate [extracellular] + Proton [cytoplasm] + Orthophosphate [cytoplasm]. L-glutamate secretion via secretory vesicle (ATP driven) (EC 3.6.3.21), encoded by Slc17a6.
- L-Glutamate [extracellular] + Sodium [extracellular] + 7.00391 prot_Q9DCP2 [cytoplasm] => L-Glutamate [cytoplasm] + Sodium [cytoplasm]. Na+/glutamate symport, encoded by Slc38a3.
- Adenosine Triphosphate [cytoplasm] + L-Glutamate [cytoplasm] + Water [cytoplasm] + 0.330047 prot_Q3UE85 [cytoplasm] => Adenosine Diphosphate [cytoplasm] + L-Glutamate [extracellular] + Proton [cytoplasm] + Orthophosphate [cytoplasm]. L-glutamate secretion via secretory vesicle (ATP driven) (EC 3.6.3.21), encoded by Slc17a8.
- L-Glutamate [extracellular] + Proton [extracellular] + Potassium [cytoplasm] + 3 Sodium [extracellular] + 1.16253 prot_Q6P1Z8 [cytoplasm] => L-Glutamate [cytoplasm] + Proton [cytoplasm] + Potassium [extracellular] + 3 Sodium [cytoplasm]. Glutamate transport via Na, H symport and K antiport, encoded by Slc1a1.
- Adenosine Triphosphate [cytoplasm] + L-Glutamate [cytoplasm] + Water [cytoplasm] + 284.742 prot_Q8JZR7 [cytoplasm] => Adenosine Diphosphate [cytoplasm] + L-Glutamate [extracellular] + Proton [cytoplasm] + Orthophosphate [cytoplasm]. L-glutamate secretion via secretory vesicle (ATP driven) (EC 3.6.3.21), encoded by Slc17a7.
- L-Glutamate [extracellular] + Proton [extracellular] + Potassium [cytoplasm] + 3 Sodium [extracellular] + 1.18991 prot_D3YY51 [cytoplasm] => L-Glutamate [cytoplasm] + Proton [cytoplasm] + Potassium [extracellular] + 3 Sodium [cytoplasm]. Glutamate transport via Na, H symport and K antiport, encoded by Slc1a3.
- L-Glutamate [cytoplasm] + Orotate [extracellular] + 0.106023 prot_A0A3B2WD85 [cytoplasm] => L-Glutamate [extracellular] + Orotate [cytoplasm]. Orotate-Glutamate Antiport, encoded by Slc22a7.
- L-Glutamate [extracellular] + Proton [extracellular] + Potassium [cytoplasm] + 3 Sodium [extracellular] + 29.2207 prot_A2APL5 [cytoplasm] => L-Glutamate [cytoplasm] + Proton [cytoplasm] + Potassium [extracellular] + 3 Sodium [cytoplasm]. Glutamate transport via Na, H symport and K antiport, encoded by Slc1a2.
- Adenosine Triphosphate [cytoplasm] + Water [cytoplasm] + Potassium [extracellular] + Sodium [cytoplasm] + 1.5419 prot_Q99ME6 [cytoplasm] + 4.27875 prot_Q9WV27 [cytoplasm] => Adenosine Diphosphate [cytoplasm] + Proton [cytoplasm] + Potassium [cytoplasm] + Sodium [extracellular] + Orthophosphate [cytoplasm]. Na+/K+ Exchanging ATPase (EC 3.6.3.9), encoded by Atp1a4 and Atp1b4.
- L-Glutamate [extracellular] + Proton [extracellular] + Potassium [cytoplasm] + 3 Sodium [extracellular] + 2.65413 prot_Q7TQH6 [cytoplasm] => L-Glutamate [cytoplasm] + Proton [cytoplasm] + Potassium [extracellular] + 3 Sodium [cytoplasm]. Glutamate transport via Na, H symport and K antiport, encoded by Slc1a7.
- Adenosine Triphosphate [cytoplasm] + Water [cytoplasm] + Potassium [extracellular] + Sodium [cytoplasm] + 0.642991 prot_B0LAB6 [cytoplasm] + 19.0354 prot_D3YYN7 [cytoplasm] => Adenosine Diphosphate [cytoplasm] + Proton [cytoplasm] + Potassium [cytoplasm] + Sodium [extracellular] + Orthophosphate [cytoplasm]. Na+/K+ Exchanging ATPase (EC 3.6.3.9), encoded by Atp1b1 and Atp1a2.
- Potassium [cytoplasm] + 1.43632 prot_P97794 [cytoplasm] + 1.66841 prot_Q8BIU4 [cytoplasm] => Potassium [extracellular]. Potassium transport via uniport (facilitated diffusion), encoded by Kcnj8 and Abcc8.
- Adenosine Triphosphate [cytoplasm] + Water [cytoplasm] + Potassium [extracellular] + Sodium [cytoplasm] + 11.1436 prot_D3YYN7 [cytoplasm] + 4.45385 prot_Q99ME6 [cytoplasm] => Adenosine Diphosphate [cytoplasm] + Proton [cytoplasm] + Potassium [cytoplasm] + Sodium [extracellular] + Orthophosphate [cytoplasm]. Na+/K+ Exchanging ATPase (EC 3.6.3.9), encoded by Atp1a2 and Atp1b4.
- Potassium [cytoplasm] + 5.17304 prot_E9PUE8 [cytoplasm] + 1.43632 prot_P97794 [cytoplasm] => Potassium [extracellular]. Potassium transport via uniport (facilitated diffusion), encoded by Kcnj8 and Abcc9.
- Adenosine Triphosphate [cytoplasm] + Water [cytoplasm] + Potassium [extracellular] + Sodium [cytoplasm] + 0.604574 prot_P97370 [cytoplasm] + 2.14963 prot_Q3TXF9 [cytoplasm] => Adenosine Diphosphate [cytoplasm] + Proton [cytoplasm] + Potassium [cytoplasm] + Sodium [extracellular] + Orthophosphate [cytoplasm]. Na+/K+ Exchanging ATPase (EC 3.6.3.9), encoded by Atp1b3 and Atp1a1.
- Potassium [cytoplasm] + 0.838324 prot_A0A1C7CYV4 [cytoplasm] + 1.66841 prot_Q8BIU4 [cytoplasm] => Potassium [extracellular]. Potassium transport via uniport (facilitated diffusion), encoded by Kcnj11 and Abcc8.
- Adenosine Triphosphate [cytoplasm] + Water [cytoplasm] + Potassium [extracellular] + Sodium [cytoplasm] + 0.130314 prot_B0LAB6 [cytoplasm] + 4.27875 prot_Q9WV27 [cytoplasm] => Adenosine Diphosphate [cytoplasm] + Proton [cytoplasm] + Potassium [cytoplasm] + Sodium [extracellular] + Orthophosphate [cytoplasm]. Na+/K+ Exchanging ATPase (EC 3.6.3.9), encoded by Atp1b1 and Atp1a4.
- Potassium [cytoplasm] + 0.838324 prot_A0A1C7CYV4 [cytoplasm] + 5.17304 prot_E9PUE8 [cytoplasm] => Potassium [extracellular]. Potassium transport via uniport (facilitated diffusion), encoded by Kcnj11 and Abcc9.
- Adenosine Triphosphate [cytoplasm] + Water [cytoplasm] + Potassium [extracellular] + Sodium [cytoplasm] + 0.278206 prot_I7HIF3 [cytoplasm] + 0.579585 prot_Q8CGD9 [cytoplasm] => Adenosine Diphosphate [cytoplasm] + Proton [cytoplasm] + Potassium [cytoplasm] + Sodium [extracellular] + Orthophosphate [cytoplasm]. Na+/K+ Exchanging ATPase (EC 3.6.3.9), encoded by Atp1b2 and Atp1a3.
- Proton [extracellular] + Potassium [cytoplasm] => Proton [cytoplasm] + Potassium [extracellular]. Potassium transport out via proton antiport, no gene assigned.
- Adenosine Triphosphate [cytoplasm] + Water [cytoplasm] + Potassium [extracellular] + Sodium [cytoplasm] + 0.278206 prot_I7HIF3 [cytoplasm] + 2.02634 prot_Q3TXF9 [cytoplasm] => Adenosine Diphosphate [cytoplasm] + Proton [cytoplasm] + Potassium [cytoplasm] + Sodium [extracellular] + Orthophosphate [cytoplasm]. Na+/K+ Exchanging ATPase (EC 3.6.3.9), encoded by Atp1b2 and Atp1a1.
- Calcium [cytoplasm] + Potassium [cytoplasm] + 4 Sodium [extracellular] + 29.3696 prot_Q91WD8 [cytoplasm] => Calcium [extracellular] + Potassium [extracellular] + 4 Sodium [cytoplasm]. Na+/Ca2+-K+ exchange (reversible), encoded by Slc24a1.
- Adenosine Triphosphate [cytoplasm] + Water [cytoplasm] + Potassium [extracellular] + Sodium [cytoplasm] + 1.85781 prot_D3YYN7 [cytoplasm] + 0.278206 prot_I7HIF3 [cytoplasm] => Adenosine Diphosphate [cytoplasm] + Proton [cytoplasm] + Potassium [cytoplasm] + Sodium [extracellular] + Orthophosphate [cytoplasm]. Na+/K+ Exchanging ATPase (EC 3.6.3.9), encoded by Atp1b2 and Atp1a2.
- Calcium [cytoplasm] + Potassium [cytoplasm] + 4 Sodium [extracellular] + 4.70746 prot_Q3UWW4 [cytoplasm] => Calcium [extracellular] + Potassium [extracellular] + 4 Sodium [cytoplasm]. Na+/Ca2+-K+ exchange (reversible), encoded by Slc24a2.
- Adenosine Triphosphate [cytoplasm] + Water [cytoplasm] + Potassium [extracellular] + Sodium [cytoplasm] + 0.390418 prot_B0LAB6 [cytoplasm] + 12.6066 prot_Q3TXF9 [cytoplasm] => Adenosine Diphosphate [cytoplasm] + Proton [cytoplasm] + Potassium [cytoplasm] + Sodium [extracellular] + Orthophosphate [cytoplasm]. Na+/K+ Exchanging ATPase (EC 3.6.3.9), encoded by Atp1b1 and Atp1a1.
- 2 Potassium [cytoplasm] + 2 Sodium [extracellular] + 15.7844 prot_Q5UBE7 [cytoplasm] + Serotonin [extracellular] => 2 Potassium [extracellular] + 2 Sodium [cytoplasm] + Serotonin [cytoplasm]. SRTNt6 LPAREN 2 RPAREN r, encoded by Slc6a4.
- Adenosine Triphosphate [cytoplasm] + Water [cytoplasm] + Potassium [extracellular] + Sodium [cytoplasm] + 12.1545 prot_Q3TXF9 [cytoplasm] + 4.45385 prot_Q99ME6 [cytoplasm] => Adenosine Diphosphate [cytoplasm] + Proton [cytoplasm] + Potassium [cytoplasm] + Sodium [extracellular] + Orthophosphate [cytoplasm]. Na+/K+ Exchanging ATPase (EC 3.6.3.9), encoded by Atp1b4 and Atp1a1.
- 2 Potassium [extracellular] + 2 Sodium [cytoplasm] + 15.7844 prot_Q5UBE7 [cytoplasm] + Serotonin [cytoplasm] => 2 Potassium [cytoplasm] + 2 Sodium [extracellular] + Serotonin [extracellular]. SRTNt6 LPAREN 2 RPAREN r (reversible), encoded by Slc6a4.
- Sodium [extracellular] + Serotonin [extracellular] => Sodium [cytoplasm] + Serotonin [cytoplasm]. HMR 9612, no gene assigned.
- Proton [cytoplasm] + 31.7814 prot_Q8R139 [cytoplasm] + Serotonin [cytoplasm] => Proton [extracellular] + Serotonin [extracellular]. Serotonin Transport by Ent4 (reversible), encoded by Slc29a4.
- Proton [extracellular] + 31.7814 prot_Q8R139 [cytoplasm] + Serotonin [extracellular] => Proton [cytoplasm] + Serotonin [cytoplasm]. Serotonin Transport by Ent4, encoded by Slc29a4.
- 92.3611 prot_A0A3B2WB35 [cytoplasm] + Serotonin [cytoplasm] => Serotonin [extracellular]. Serotonin uniport (reversible), encoded by Slc22a1.
- 92.3611 prot_A0A3B2WB35 [cytoplasm] + Serotonin [extracellular] => Serotonin [cytoplasm]. Serotonin uniport, encoded by Slc22a1.
- 13.0859 prot_O70577 [cytoplasm] + Serotonin [cytoplasm] => Serotonin [extracellular]. Serotonin uniport (reversible), encoded by Slc22a2.
- 13.0859 prot_O70577 [cytoplasm] + Serotonin [extracellular] => Serotonin [cytoplasm]. Serotonin uniport, encoded by Slc22a2.
- Reduced Glutathione [extracellular] + Bicarbonate [extracellular] + 4.25662 prot_Q99K89 [cytoplasm] + Serotonin [cytoplasm] => Reduced Glutathione [cytoplasm] + Bicarbonate [cytoplasm] + Serotonin [extracellular]. Resistance-Nodulation-Cell Division (RND) TCDB:2.A.60.1.14 (reversible), encoded by Slco1a5.
- Reduced Glutathione [cytoplasm] + Bicarbonate [cytoplasm] + 4.25662 prot_Q99K89 [cytoplasm] + Taurocholic acid [extracellular] => Reduced Glutathione [extracellular] + Bicarbonate [extracellular] + Taurocholic acid [cytoplasm]. Resistance-Nodulation-Cell Division (RND) TCDB:2.A.60.1.14, encoded by Slco1a5.
- Taurolithocholate [cytoplasm] + Reduced Glutathione [extracellular] + Bicarbonate [extracellular] + 4.25662 prot_Q99K89 [cytoplasm] => Taurolithocholate [extracellular] + Reduced Glutathione [cytoplasm] + Bicarbonate [cytoplasm]. Resistance-Nodulation-Cell Division (RND) TCDB:2.A.60.1.14 (reversible), encoded by Slco1a5.
- Taurolithocholate [extracellular] + 2 Sodium [extracellular] + 609.469 prot_A0A8V5KH54 [cytoplasm] => Taurolithocholate [cytoplasm] + 2 Sodium [cytoplasm]. Glycoside-Pentoside-Hexuronide (GPH):Cation Symporter TCDB:2.A.28.1.1, encoded by Slc10a1.
- Taurolithocholate [extracellular] + Reduced Glutathione [cytoplasm] + Bicarbonate [cytoplasm] + 4.25662 prot_Q99K89 [cytoplasm] => Taurolithocholate [cytoplasm] + Reduced Glutathione [extracellular] + Bicarbonate [extracellular]. Resistance-Nodulation-Cell Division (RND) TCDB:2.A.60.1.14, encoded by Slco1a5.
- Glycolithocholate [cytoplasm] + Reduced Glutathione [extracellular] + Bicarbonate [extracellular] + 4.25662 prot_Q99K89 [cytoplasm] => Glycolithocholate [extracellular] + Reduced Glutathione [cytoplasm] + Bicarbonate [cytoplasm]. Resistance-Nodulation-Cell Division (RND) TCDB:2.A.60.1.14 (reversible), encoded by Slco1a5.
- Glycolithocholate [extracellular] + 2 Sodium [extracellular] + 873.023 prot_A0A8V5KH54 [cytoplasm] => Glycolithocholate [cytoplasm] + 2 Sodium [cytoplasm]. Glycoside-Pentoside-Hexuronide (GPH):Cation Symporter TCDB:2.A.28.1.1, encoded by Slc10a1.
- Glycolithocholate [extracellular] + Reduced Glutathione [cytoplasm] + Bicarbonate [cytoplasm] + 4.25662 prot_Q99K89 [cytoplasm] => Glycolithocholate [cytoplasm] + Reduced Glutathione [extracellular] + Bicarbonate [extracellular]. Resistance-Nodulation-Cell Division (RND) TCDB:2.A.60.1.14, encoded by Slco1a5.
- Sulfoglycolithocholate [cytoplasm] + Reduced Glutathione [extracellular] + Bicarbonate [extracellular] + 4.25662 prot_Q99K89 [cytoplasm] => Sulfoglycolithocholate [extracellular] + Reduced Glutathione [cytoplasm] + Bicarbonate [cytoplasm]. Resistance-Nodulation-Cell Division (RND) TCDB:2.A.60.1.14 (reversible), encoded by Slco1a5.
- Sulfoglycolithocholate [extracellular] + Reduced Glutathione [cytoplasm] + Bicarbonate [cytoplasm] + 4.25662 prot_Q99K89 [cytoplasm] => Sulfoglycolithocholate [cytoplasm] + Reduced Glutathione [extracellular] + Bicarbonate [extracellular]. Resistance-Nodulation-Cell Division (RND) TCDB:2.A.60.1.14, encoded by Slco1a5.
- Sulfotaurolithocholate [cytoplasm] + Reduced Glutathione [extracellular] + Bicarbonate [extracellular] + 4.25662 prot_Q99K89 [cytoplasm] => Sulfotaurolithocholate [extracellular] + Reduced Glutathione [cytoplasm] + Bicarbonate [cytoplasm]. Resistance-Nodulation-Cell Division (RND) TCDB:2.A.60.1.14 (reversible), encoded by Slco1a5.
- Sulfotaurolithocholate [extracellular] + Sodium [extracellular] + 1.21782 prot_Q9CXB2 [cytoplasm] => Sulfotaurolithocholate [cytoplasm] + Sodium [cytoplasm]. HMR 9621, encoded by Slc10a6.
- Sulfotaurolithocholate [extracellular] + Reduced Glutathione [cytoplasm] + Bicarbonate [cytoplasm] + 4.25662 prot_Q99K89 [cytoplasm] => Sulfotaurolithocholate [cytoplasm] + Reduced Glutathione [extracellular] + Bicarbonate [extracellular]. Resistance-Nodulation-Cell Division (RND) TCDB:2.A.60.1.14, encoded by Slco1a5.
- Reduced Glutathione [extracellular] + Bicarbonate [extracellular] + 4.25662 prot_Q99K89 [cytoplasm] + L-Thyroxine [cytoplasm] => Reduced Glutathione [cytoplasm] + Bicarbonate [cytoplasm] + L-Thyroxine [extracellular]. Resistance-Nodulation-Cell Division (RND) TCDB:2.A.60.1.14 (reversible), encoded by Slco1a5.
- Reduced Glutathione [cytoplasm] + Bicarbonate [cytoplasm] + 4.25662 prot_Q99K89 [cytoplasm] + Taurochenodeoxycholate [extracellular] => Reduced Glutathione [extracellular] + Bicarbonate [extracellular] + Taurochenodeoxycholate [cytoplasm]. Resistance-Nodulation-Cell Division (RND) TCDB:2.A.60.1.14, encoded by Slco1a5.
- Reduced Glutathione [extracellular] + Bicarbonate [extracellular] + 4.25662 prot_Q99K89 [cytoplasm] + 3,3,5-Triiodo-L-Thyronine [cytoplasm] => Reduced Glutathione [cytoplasm] + Bicarbonate [cytoplasm] + 3,3,5-Triiodo-L-Thyronine [extracellular]. Resistance-Nodulation-Cell Division (RND) TCDB:2.A.60.1.14 (reversible), encoded by Slco1a5.
- Ursodeoxycholate [extracellular] + Reduced Glutathione [cytoplasm] + Bicarbonate [cytoplasm] + 4.25662 prot_Q99K89 [cytoplasm] => Ursodeoxycholate [cytoplasm] + Reduced Glutathione [extracellular] + Bicarbonate [extracellular]. Resistance-Nodulation-Cell Division (RND) TCDB:2.A.60.1.14, encoded by Slco1a5.
- Ursodeoxycholate [cytoplasm] + Adenosine Triphosphate [cytoplasm] + Water [cytoplasm] + 29.0713 prot_Q9CVX4 [cytoplasm] => Ursodeoxycholate [extracellular] + Adenosine Diphosphate [cytoplasm] + Proton [cytoplasm] + Orthophosphate [cytoplasm]. Transport of Bile Acid, Ursodeoxycholate, Active Transport, encoded by Abcc3.
- Ursodeoxycholate [extracellular] + 2 Sodium [extracellular] + 2484.76 prot_A0A8V5KH54 [cytoplasm] => Ursodeoxycholate [cytoplasm] + 2 Sodium [cytoplasm]. Ursodeoxycholic acid transport via sodium cotransport, encoded by Slc10a1.
- Ursodeoxycholate [cytoplasm] + Adenosine Triphosphate [cytoplasm] + Water [cytoplasm] + 1954.4 prot_Q9JL39 [cytoplasm] => Ursodeoxycholate [extracellular] + Adenosine Diphosphate [cytoplasm] + Proton [cytoplasm] + Orthophosphate [cytoplasm]. Transport of Bile Acid, Ursodeoxycholate, Active Transport, encoded by Abcb11.
- Ursodeoxycholate [extracellular] + 2 Sodium [extracellular] + 52.7266 prot_P70172 [cytoplasm] => Ursodeoxycholate [cytoplasm] + 2 Sodium [cytoplasm]. Ursodeoxycholic acid transport via sodium cotransport, encoded by Slc10a2.
- Ursodeoxycholate [cytoplasm] + Adenosine Triphosphate [cytoplasm] + Water [cytoplasm] + 37.9473 prot_Q9JL42 [cytoplasm] => Ursodeoxycholate [extracellular] + Adenosine Diphosphate [cytoplasm] + Proton [cytoplasm] + Orthophosphate [cytoplasm]. Transport of Bile Acid, Ursodeoxycholate, Active Transport, encoded by Abcc2.
- Ursodeoxycholate [extracellular] + Bicarbonate [cytoplasm] + 3.6889 prot_A0A0N4SUN2 [cytoplasm] => Ursodeoxycholate [cytoplasm] + Bicarbonate [extracellular]. Ursodeoxycholic acid transport via bicarbonate countertransport, encoded by Slco1b2.
- Ursodeoxycholate [cytoplasm] + Adenosine Triphosphate [cytoplasm] + Water [cytoplasm] + 272.809 prot_E9Q236 [cytoplasm] => Ursodeoxycholate [extracellular] + Adenosine Diphosphate [cytoplasm] + Proton [cytoplasm] + Orthophosphate [cytoplasm]. Transport of Bile Acid, Ursodeoxycholate, Active Transport, encoded by Abcc4.
- Ursodeoxycholate [extracellular] + Bicarbonate [cytoplasm] + 0.0292857 prot_Q8BZU3 [cytoplasm] => Ursodeoxycholate [cytoplasm] + Bicarbonate [extracellular]. Ursodeoxycholic acid transport via bicarbonate countertransport, encoded by Slco2b1.
- Ursodeoxycholate [cytoplasm] + Bicarbonate [extracellular] + 3.6889 prot_A0A0N4SUN2 [cytoplasm] => Ursodeoxycholate [extracellular] + Bicarbonate [cytoplasm]. Ursodeoxycholic acid transport via bicarbonate countertransport (reversible), encoded by Slco1b2.
- Ursodeoxycholate [extracellular] + Bicarbonate [cytoplasm] + 30.4622 prot_Q80WK2 [cytoplasm] => Ursodeoxycholate [cytoplasm] + Bicarbonate [extracellular]. Ursodeoxycholic acid transport via bicarbonate countertransport, encoded by Slc51b.
- Ursodeoxycholate [cytoplasm] + Bicarbonate [extracellular] + 0.0292857 prot_Q8BZU3 [cytoplasm] => Ursodeoxycholate [extracellular] + Bicarbonate [cytoplasm]. Ursodeoxycholic acid transport via bicarbonate countertransport (reversible), encoded by Slco2b1.
- Ursodeoxycholate [extracellular] + Bicarbonate [cytoplasm] + 4.98888 prot_Q8R000 [cytoplasm] => Ursodeoxycholate [cytoplasm] + Bicarbonate [extracellular]. Ursodeoxycholic acid transport via bicarbonate countertransport, encoded by Slc51a.
- Ursodeoxycholate [cytoplasm] + Bicarbonate [extracellular] + 30.4622 prot_Q80WK2 [cytoplasm] => Ursodeoxycholate [extracellular] + Bicarbonate [cytoplasm]. Ursodeoxycholic acid transport via bicarbonate countertransport (reversible), encoded by Slc51b.
- Ursodeoxycholate [extracellular] + Glutathionyl-Leuc4 [cytoplasm] + Bicarbonate [cytoplasm] + 1459.8 prot_Q99K89 [cytoplasm] => Ursodeoxycholate [cytoplasm] + Glutathionyl-Leuc4 [extracellular] + Bicarbonate [extracellular]. Resistance-Nodulation-Cell Division (RND) TCDB:2.A.60.1.14, encoded by Slco1a5.
- Ursodeoxycholate [cytoplasm] + Bicarbonate [extracellular] + 4.98888 prot_Q8R000 [cytoplasm] => Ursodeoxycholate [extracellular] + Bicarbonate [cytoplasm]. Ursodeoxycholic acid transport via bicarbonate countertransport (reversible), encoded by Slc51a.
- Ursodeoxycholate [extracellular] + 1-(S-Glutathionyl)-2,4-Dinitrobenzene [cytoplasm] + Bicarbonate [cytoplasm] + 0.567566 prot_Q99K89 [cytoplasm] => Ursodeoxycholate [cytoplasm] + 1-(S-Glutathionyl)-2,4-Dinitrobenzene [extracellular] + Bicarbonate [extracellular]. Resistance-Nodulation-Cell Division (RND) TCDB:2.A.60.1.14, encoded by Slco1a5.
- 3 Bicarbonate [extracellular] + Sodium [extracellular] + 3.60236 prot_D3YVG0 [cytoplasm] => 3 Bicarbonate [cytoplasm] + Sodium [cytoplasm]. Bicarbonate transport (Na/HCO3 1:3 cotransport), encoded by Slc4a5.
- Coprostanol [extracellular] + Bicarbonate [cytoplasm] + 3.6889 prot_A0A0N4SUN2 [cytoplasm] => Coprostanol [cytoplasm] + Bicarbonate [extracellular]. Coprostanol transport via bicarbonate countertransport, encoded by Slco1b2.
- Adenosine Triphosphate [cytoplasm] + Coprostanol [cytoplasm] + Water [cytoplasm] + 9.13427 prot_Q9CVX4 [cytoplasm] => Adenosine Diphosphate [cytoplasm] + Coprostanol [extracellular] + Proton [cytoplasm] + Orthophosphate [cytoplasm]. Coprostanol ABC bile acid transporter, encoded by Abcc3.
- Coprostanol [extracellular] + 2 Sodium [extracellular] + 1309.53 prot_A0A8V5KH54 [cytoplasm] => Coprostanol [cytoplasm] + 2 Sodium [cytoplasm]. Coprostanol transport via sodium cotransport, encoded by Slc10a1.
- Adenosine Triphosphate [cytoplasm] + Coprostanol [cytoplasm] + Water [cytoplasm] + 1019.69 prot_Q9JL39 [cytoplasm] => Adenosine Diphosphate [cytoplasm] + Coprostanol [extracellular] + Proton [cytoplasm] + Orthophosphate [cytoplasm]. Coprostanol ABC bile acid transporter, encoded by Abcb11.
- Coprostanol [extracellular] + 2 Sodium [extracellular] + 15.2239 prot_P70172 [cytoplasm] => Coprostanol [cytoplasm] + 2 Sodium [cytoplasm]. Coprostanol transport via sodium cotransport, encoded by Slc10a2.
- Adenosine Triphosphate [cytoplasm] + Coprostanol [cytoplasm] + Water [cytoplasm] + 13.569 prot_Q9JL42 [cytoplasm] => Adenosine Diphosphate [cytoplasm] + Coprostanol [extracellular] + Proton [cytoplasm] + Orthophosphate [cytoplasm]. Coprostanol ABC bile acid transporter, encoded by Abcc2.
- Coprostanol [extracellular] + Bicarbonate [cytoplasm] + 0.0292857 prot_Q8BZU3 [cytoplasm] => Coprostanol [cytoplasm] + Bicarbonate [extracellular]. Coprostanol transport via bicarbonate countertransport, encoded by Slco2b1.
- Adenosine Triphosphate [cytoplasm] + Coprostanol [cytoplasm] + Water [cytoplasm] + 168.807 prot_E9Q236 [cytoplasm] => Adenosine Diphosphate [cytoplasm] + Coprostanol [extracellular] + Proton [cytoplasm] + Orthophosphate [cytoplasm]. Coprostanol ABC bile acid transporter, encoded by Abcc4.
- Coprostanol [extracellular] + Bicarbonate [cytoplasm] + 23.9231 prot_Q80WK2 [cytoplasm] => Coprostanol [cytoplasm] + Bicarbonate [extracellular]. Coprostanol transport via bicarbonate countertransport, encoded by Slc51b.
- Coprostanol [cytoplasm] + Bicarbonate [extracellular] + 3.6889 prot_A0A0N4SUN2 [cytoplasm] => Coprostanol [extracellular] + Bicarbonate [cytoplasm]. Coprostanol transport via bicarbonate countertransport (reversible), encoded by Slco1b2.
- Coprostanol [extracellular] + Bicarbonate [cytoplasm] + 4.54407 prot_Q8R000 [cytoplasm] => Coprostanol [cytoplasm] + Bicarbonate [extracellular]. Coprostanol transport via bicarbonate countertransport, encoded by Slc51a.
- Coprostanol [cytoplasm] + Bicarbonate [extracellular] + 0.0292857 prot_Q8BZU3 [cytoplasm] => Coprostanol [extracellular] + Bicarbonate [cytoplasm]. Coprostanol transport via bicarbonate countertransport (reversible), encoded by Slco2b1.
- Deoxycholic acid 3-sulfate [extracellular] + Bicarbonate [cytoplasm] + 3.6889 prot_A0A0N4SUN2 [cytoplasm] => Deoxycholic acid 3-sulfate [cytoplasm] + Bicarbonate [extracellular]. Deoxycholic acid 3-sulfate transport via bicarbonate countertransport, encoded by Slco1b2.
- Adenosine Triphosphate [cytoplasm] + Deoxycholic acid 3-sulfate [cytoplasm] + Water [cytoplasm] + 2.70501 prot_Q9CVX4 [cytoplasm] => Adenosine Diphosphate [cytoplasm] + Deoxycholic acid 3-sulfate [extracellular] + Proton [cytoplasm] + Orthophosphate [cytoplasm]. Deoxycholic acid 3-sulfate ABC bile acid transporter, encoded by Abcc3.
- Deoxycholic acid 3-sulfate [extracellular] + Bicarbonate [cytoplasm] + 0.0292857 prot_Q8BZU3 [cytoplasm] => Deoxycholic acid 3-sulfate [cytoplasm] + Bicarbonate [extracellular]. Deoxycholic acid 3-sulfate transport via bicarbonate countertransport, encoded by Slco2b1.
- Adenosine Triphosphate [cytoplasm] + Deoxycholic acid 3-sulfate [cytoplasm] + Water [cytoplasm] + 89.8106 prot_E9Q236 [cytoplasm] => Adenosine Diphosphate [cytoplasm] + Deoxycholic acid 3-sulfate [extracellular] + Proton [cytoplasm] + Orthophosphate [cytoplasm]. Deoxycholic acid 3-sulfate ABC bile acid transporter, encoded by Abcc4.
- Adenosine Triphosphate [cytoplasm] + Deoxycholic acid 3-sulfate [cytoplasm] + Water [cytoplasm] + 5.34047 prot_Q9JL42 [cytoplasm] => Adenosine Diphosphate [cytoplasm] + Deoxycholic acid 3-sulfate [extracellular] + Proton [cytoplasm] + Orthophosphate [cytoplasm]. Deoxycholic acid 3-sulfate ABC bile acid transporter, encoded by Abcc2.
- Adenosine Triphosphate [cytoplasm] + Deoxycholic acid 3-sulfate [cytoplasm] + Water [cytoplasm] + 2.79934 prot_A0A0N4SWA2 [cytoplasm] => Adenosine Diphosphate [cytoplasm] + Deoxycholic acid 3-sulfate [extracellular] + Proton [cytoplasm] + Orthophosphate [cytoplasm]. Deoxycholic acid 3-sulfate ABC bile acid transporter, encoded by Abcg2.
- Deoxycholic acid 3-sulfate [cytoplasm] + Bicarbonate [extracellular] + 3.6889 prot_A0A0N4SUN2 [cytoplasm] => Deoxycholic acid 3-sulfate [extracellular] + Bicarbonate [cytoplasm]. Deoxycholic acid 3-sulfate transport via bicarbonate countertransport (reversible), encoded by Slco1b2.
- 3Beta-Hydroxyandrost-5-En-17-One 3-Sulfate [extracellular] + Bicarbonate [cytoplasm] + 0.0292857 prot_Q8BZU3 [cytoplasm] => 3Beta-Hydroxyandrost-5-En-17-One 3-Sulfate [cytoplasm] + Bicarbonate [extracellular]. Dehydroepiandrosterone sulfate transport via bicarbonate countertransport, encoded by Slco2b1.
- Adenosine Triphosphate [cytoplasm] + 3Beta-Hydroxyandrost-5-En-17-One 3-Sulfate [cytoplasm] + Water [cytoplasm] + 62.4551 prot_E9Q236 [cytoplasm] => Adenosine Diphosphate [cytoplasm] + 3Beta-Hydroxyandrost-5-En-17-One 3-Sulfate [extracellular] + Proton [cytoplasm] + Orthophosphate [cytoplasm]. Dhea Transport by ABCa11, encoded by Abcc4.
- 3Beta-Hydroxyandrost-5-En-17-One 3-Sulfate [extracellular] + Bicarbonate [cytoplasm] + 219.258 prot_Q99K89 [cytoplasm] => 3Beta-Hydroxyandrost-5-En-17-One 3-Sulfate [cytoplasm] + Bicarbonate [extracellular]. Dehydroepiandrosterone sulfate transport via bicarbonate countertransport, encoded by Slco1a5.
- 3Beta-Hydroxyandrost-5-En-17-One 3-Sulfate [cytoplasm] + Bicarbonate [extracellular] + 0.0292857 prot_Q8BZU3 [cytoplasm] => 3Beta-Hydroxyandrost-5-En-17-One 3-Sulfate [extracellular] + Bicarbonate [cytoplasm]. Dehydroepiandrosterone sulfate transport via bicarbonate countertransport (reversible), encoded by Slco2b1.
- 3Beta-Hydroxyandrost-5-En-17-One 3-Sulfate [extracellular] + Bicarbonate [cytoplasm] + 3.6889 prot_A0A0N4SUN2 [cytoplasm] => 3Beta-Hydroxyandrost-5-En-17-One 3-Sulfate [cytoplasm] + Bicarbonate [extracellular]. Dehydroepiandrosterone sulfate transport via bicarbonate countertransport, encoded by Slco1b2.
- 3Beta-Hydroxyandrost-5-En-17-One 3-Sulfate [cytoplasm] + Bicarbonate [extracellular] + 219.258 prot_Q99K89 [cytoplasm] => 3Beta-Hydroxyandrost-5-En-17-One 3-Sulfate [extracellular] + Bicarbonate [cytoplasm]. Dehydroepiandrosterone sulfate transport via bicarbonate countertransport (reversible), encoded by Slco1a5.
- 2-Oxoglutarate [cytoplasm] + 3Beta-Hydroxyandrost-5-En-17-One 3-Sulfate [extracellular] + 0.0383266 prot_A0A3B2WD85 [cytoplasm] => 2-Oxoglutarate [extracellular] + 3Beta-Hydroxyandrost-5-En-17-One 3-Sulfate [cytoplasm]. HMR 9623, encoded by Slc22a7.
- 2-Hydroxy-Glutarate [cytoplasm] + 2-Oxoglutarate [extracellular] + 1.66344 prot_O88909 [cytoplasm] => 2-Hydroxy-Glutarate [extracellular] + 2-Oxoglutarate [cytoplasm]. Transport of 2-Hydroxy-Glutarate, Extracellular, Antiport, encoded by Slc22a8.
- 2-Hydroxy-Glutarate [extracellular] + 2-Oxoglutarate [cytoplasm] + 1.66344 prot_O88909 [cytoplasm] => 2-Hydroxy-Glutarate [cytoplasm] + 2-Oxoglutarate [extracellular]. Transport of 2-Hydroxy-Glutarate, Extracellular, Antiport (reversible), encoded by Slc22a8.
- 2-Hydroxy-Glutarate [cytoplasm] => 2-Hydroxy-Glutarate [extracellular]. Transport of 2-Hydroxy-Glutarate, Extracellular, no gene assigned.
- 2-Oxoadipate [cytoplasm] + 2-Oxoglutarate [extracellular] => 2-Oxoadipate [extracellular] + 2-Oxoglutarate [cytoplasm]. Transport of 2-Oxoadipate by Alpha-Ketoglutarate Antiport, no gene assigned.
- 2-Oxoadipate [extracellular] + 2-Oxoglutarate [cytoplasm] => 2-Oxoadipate [cytoplasm] + 2-Oxoglutarate [extracellular]. Transport of 2-Oxoadipate by Alpha-Ketoglutarate Antiport (reversible), no gene assigned.
- 3-Hydroxy-Glutarate [cytoplasm] + 2-Oxoglutarate [extracellular] + 1.66344 prot_O88909 [cytoplasm] => 3-Hydroxy-Glutarate [extracellular] + 2-Oxoglutarate [cytoplasm]. Transport of 3-Hydroxy-Glutarate, Extracellular, Antiport, encoded by Slc22a8.
- 3-Hydroxy-Glutarate [extracellular] + 2-Oxoglutarate [cytoplasm] + 1.66344 prot_O88909 [cytoplasm] => 3-Hydroxy-Glutarate [cytoplasm] + 2-Oxoglutarate [extracellular]. Transport of 3-Hydroxy-Glutarate, Extracellular, Antiport (reversible), encoded by Slc22a8.
- 3-Hydroxy-Glutarate [cytoplasm] => 3-Hydroxy-Glutarate [extracellular]. Transport of 3-Hydroxy-Glutarate, Extracellular, no gene assigned.
- 2-Oxoglutarate [extracellular] + 3 Sodium [extracellular] + 41.2044 prot_Q91Y63 [cytoplasm] => 2-Oxoglutarate [cytoplasm] + 3 Sodium [cytoplasm]. AKG transport via sodium symport, encoded by Slc13a3.
- 2-Oxoglutarate [cytoplasm] + 3 Sodium [cytoplasm] + 41.2044 prot_Q91Y63 [cytoplasm] => 2-Oxoglutarate [extracellular] + 3 Sodium [extracellular]. AKG transport via sodium symport (reversible), encoded by Slc13a3.
- 5-Hydroxytryptophol [cytoplasm] + 2-Oxoglutarate [extracellular] + 85.4886 prot_Q8VC69 [cytoplasm] => 5-Hydroxytryptophol [extracellular] + 2-Oxoglutarate [cytoplasm]. Transport by Oat1/Oat3 into Extracellular Space (reversible), encoded by Slc22a6.
- 5-Hydroxytryptophol [extracellular] + 2-Oxoglutarate [cytoplasm] + 85.4886 prot_Q8VC69 [cytoplasm] => 5-Hydroxytryptophol [cytoplasm] + 2-Oxoglutarate [extracellular]. Transport by Oat1/Oat3 into Extracellular Space, encoded by Slc22a6.
- 5-Hydroxytryptophol [cytoplasm] + 2-Oxoglutarate [extracellular] + 1.66344 prot_O88909 [cytoplasm] => 5-Hydroxytryptophol [extracellular] + 2-Oxoglutarate [cytoplasm]. Transport by Oat1/Oat3 into Extracellular Space (reversible), encoded by Slc22a8.
- 5-Hydroxytryptophol [extracellular] + 2-Oxoglutarate [cytoplasm] + 1.66344 prot_O88909 [cytoplasm] => 5-Hydroxytryptophol [cytoplasm] + 2-Oxoglutarate [extracellular]. Transport by Oat1/Oat3 into Extracellular Space, encoded by Slc22a8.
- 2-Oxoglutarate [extracellular] + Folate [cytoplasm] + Sodium [cytoplasm] + 79.5338 prot_Q8VC69 [cytoplasm] => 2-Oxoglutarate [cytoplasm] + Folate [extracellular] + Sodium [extracellular]. Folate Transport by Oat1 (reversible), encoded by Slc22a6.
- 2-Oxoglutarate [cytoplasm] + Folate [extracellular] + Sodium [extracellular] + 79.5338 prot_Q8VC69 [cytoplasm] => 2-Oxoglutarate [extracellular] + Folate [cytoplasm] + Sodium [cytoplasm]. Folate Transport by Oat1, encoded by Slc22a6.
- 2-Oxoglutarate [extracellular] + Glutarate [cytoplasm] + 1.66344 prot_O88909 [cytoplasm] => 2-Oxoglutarate [cytoplasm] + Glutarate [extracellular]. Transport of Glutarate, Extracellular, Antiport, encoded by Slc22a8.
- 2-Oxoglutarate [cytoplasm] + Glutarate [extracellular] + 1.66344 prot_O88909 [cytoplasm] => 2-Oxoglutarate [extracellular] + Glutarate [cytoplasm]. Transport of Glutarate, Extracellular, Antiport (reversible), encoded by Slc22a8.
- 2-Oxoglutarate [extracellular] + Homovanillate [cytoplasm] + 0.33032 prot_O88909 [cytoplasm] => 2-Oxoglutarate [cytoplasm] + Homovanillate [extracellular]. Transport of Homovanillate by Oat3, encoded by Slc22a8.
- 2-Oxoglutarate [cytoplasm] + Estrone 3-Sulfate [extracellular] + 0.0383266 prot_A0A3B2WD85 [cytoplasm] => 2-Oxoglutarate [extracellular] + Estrone 3-Sulfate [cytoplasm]. HMR 9624, encoded by Slc22a7.
- 2-Oxoglutarate [extracellular] + Kynurenic Acid [cytoplasm] + 29.9018 prot_Q8VC69 [cytoplasm] => 2-Oxoglutarate [cytoplasm] + Kynurenic Acid [extracellular]. Transport of Kynurenic Acid (reversible), encoded by Slc22a6.
- 2-Oxoglutarate [cytoplasm] + Homovanillate [extracellular] + 0.33032 prot_O88909 [cytoplasm] => 2-Oxoglutarate [extracellular] + Homovanillate [cytoplasm]. Transport of Homovanillate by Oat3 (reversible), encoded by Slc22a8.
- 2-Oxoglutarate [extracellular] + Kynurenic Acid [cytoplasm] + 1.66344 prot_O88909 [cytoplasm] => 2-Oxoglutarate [cytoplasm] + Kynurenic Acid [extracellular]. Transport of Kynurenic Acid (reversible), encoded by Slc22a8.
- 2-Oxoglutarate [cytoplasm] + Kynurenic Acid [extracellular] + 29.9018 prot_Q8VC69 [cytoplasm] => 2-Oxoglutarate [extracellular] + Kynurenic Acid [cytoplasm]. Transport of Kynurenic Acid, encoded by Slc22a6.
- 2-Oxoglutarate [extracellular] + Sodium [extracellular] + 0.128214 prot_Q80XJ6 [cytoplasm] => 2-Oxoglutarate [cytoplasm] + Sodium [cytoplasm]. TCDB:2.A.29.2.4 TCDB:2.A.29.16.1, encoded by Slc25a19.
- 2-Oxoglutarate [cytoplasm] + Kynurenic Acid [extracellular] + 1.66344 prot_O88909 [cytoplasm] => 2-Oxoglutarate [extracellular] + Kynurenic Acid [cytoplasm]. Transport of Kynurenic Acid, encoded by Slc22a8.
- 2-Oxoglutarate [extracellular] + Sodium [extracellular] + 17.2077 prot_B6CI26 [cytoplasm] => 2-Oxoglutarate [cytoplasm] + Sodium [cytoplasm]. TCDB:2.A.29.2.4 TCDB:2.A.29.16.1, encoded by Slc25a21.
- 2-Oxoglutarate [cytoplasm] + 0.691672 prot_P53986 [cytoplasm] + Pyruvate [extracellular] => 2-Oxoglutarate [extracellular] + Pyruvate [cytoplasm]. Major Facilitator(MFS) TCDB:2.A.1.13.1, encoded by Slc16a1.
- 2-Oxoglutarate [extracellular] + 0.691672 prot_P53986 [cytoplasm] + Pyruvate [cytoplasm] => 2-Oxoglutarate [cytoplasm] + Pyruvate [extracellular]. Major Facilitator(MFS) TCDB:2.A.1.13.1 (reversible), encoded by Slc16a1.
- Acetate [extracellular] + 2-Oxoglutarate [cytoplasm] + 0.920259 prot_P53986 [cytoplasm] => Acetate [cytoplasm] + 2-Oxoglutarate [extracellular]. Major Facilitator(MFS) TCDB:2.A.1.13.1 (reversible), encoded by Slc16a1.
- Acetate [cytoplasm] + Proton [cytoplasm] => Acetate [extracellular] + Proton [extracellular]. Acetate reversible transport via proton symport (reversible), no gene assigned.
- Acetate [extracellular] + Proton [extracellular] => Acetate [cytoplasm] + Proton [cytoplasm]. Acetate reversible transport via proton symport, no gene assigned.
- Acetate [cytoplasm] + Acetoacetate [extracellular] + 1.04803 prot_P53986 [cytoplasm] => Acetate [extracellular] + Acetoacetate [cytoplasm]. Major Facilitator(MFS) TCDB:2.A.1.13.1 (reversible), encoded by Slc16a1.
- Acetate [extracellular] + Sodium [extracellular] => Acetate [cytoplasm] + Sodium [cytoplasm]. Active transport, no gene assigned.
- 2-Hydroxybutyrate [extracellular] + Acetate [cytoplasm] + 1.04803 prot_P53986 [cytoplasm] => 2-Hydroxybutyrate [cytoplasm] + Acetate [extracellular]. Major Facilitator(MFS) TCDB:2.A.1.13.1 (reversible), encoded by Slc16a1.
- 2-Hydroxybutyrate [cytoplasm] + Proton [cytoplasm] + 2.62292 prot_Q3TMA0 [cytoplasm] => 2-Hydroxybutyrate [extracellular] + Proton [extracellular]. 2 hydroxybutyrate cotransport with proton (reversible), encoded by Slc16a3.
- 2-Hydroxybutyrate [extracellular] + Proton [extracellular] + 2.62292 prot_Q3TMA0 [cytoplasm] => 2-Hydroxybutyrate [cytoplasm] + Proton [cytoplasm]. 2 hydroxybutyrate cotransport with proton, encoded by Slc16a3.
- 2-Hydroxybutyrate [cytoplasm] + Proton [cytoplasm] + 2.42579 prot_O70451 [cytoplasm] => 2-Hydroxybutyrate [extracellular] + Proton [extracellular]. 2 hydroxybutyrate cotransport with proton (reversible), encoded by Slc16a7.
- 2-Hydroxybutyrate [extracellular] + Proton [extracellular] + 2.42579 prot_O70451 [cytoplasm] => 2-Hydroxybutyrate [cytoplasm] + Proton [cytoplasm]. 2 hydroxybutyrate cotransport with proton, encoded by Slc16a7.
- 2-Hydroxybutyrate [cytoplasm] + Proton [cytoplasm] + 1.55007 prot_P53986 [cytoplasm] => 2-Hydroxybutyrate [extracellular] + Proton [extracellular]. 2 hydroxybutyrate cotransport with proton (reversible), encoded by Slc16a1.
- 2-Hydroxybutyrate [extracellular] + Proton [extracellular] + 1.55007 prot_P53986 [cytoplasm] => 2-Hydroxybutyrate [cytoplasm] + Proton [cytoplasm]. 2 hydroxybutyrate cotransport with proton, encoded by Slc16a1.
- 2-Hydroxybutyrate [cytoplasm] + Acetoacetate [extracellular] + 1.16513 prot_P53986 [cytoplasm] => 2-Hydroxybutyrate [extracellular] + Acetoacetate [cytoplasm]. Major Facilitator(MFS) TCDB:2.A.1.13.1 (reversible), encoded by Slc16a1.
- 2-Hydroxybutyrate [extracellular] + Acetoacetate [cytoplasm] + 1.16513 prot_P53986 [cytoplasm] => 2-Hydroxybutyrate [cytoplasm] + Acetoacetate [extracellular]. Major Facilitator(MFS) TCDB:2.A.1.13.1, encoded by Slc16a1.
- 2-Hydroxybutyrate [cytoplasm] + 0.691672 prot_P53986 [cytoplasm] + Pyruvate [extracellular] => 2-Hydroxybutyrate [extracellular] + Pyruvate [cytoplasm]. Major Facilitator(MFS) TCDB:2.A.1.13.1, encoded by Slc16a1.